Cardiolipin Biosynthesis CL(a-15:0/21:0/21:0/21:0) (SMP0338854)

Organism: Mus musculus
Category: Metabolite Pathway / Metabolic

Summary
Cardiolipin (CL) is an important component of the inner mitochondrial membrane where it constitutes about 20% of the total lipid composition. It is essential for the optimal function of numerous enzymes that are involved in mitochondrial energy metabolism (Wikipedia). Cardiolipin biosynthesis occurs mainly in the mitochondria, but there also exists an alternative synthesis route for CDP-diacylglycerol that takes place in the endoplasmic reticulum. This second route may supplement this pathway. All membrane-localized enzymes are coloured dark green in the image. First, dihydroxyacetone phosphate (or glycerone phosphate) from glycolysis is used by the cytosolic enzyme glycerol-3-phosphate dehydrogenase [NAD(+)] to synthesize sn-glycerol 3-phosphate. Second, the mitochondrial outer membrane enzyme glycerol-3-phosphate acyltransferase esterifies an acyl-group to the sn-1 position of sn-glycerol 3-phosphate to form 1-acyl-sn-glycerol 3-phosphate (lysophosphatidic acid or LPA). Third, the enzyme 1-acyl-sn-glycerol-3-phosphate acyltransferase converts LPA into phosphatidic acid (PA or 1,2-diacyl-sn-glycerol 3-phosphate) by esterifying an acyl-group to the sn-2 position of the glycerol backbone. PA is then transferred to the inner mitochondrial membrane to continue cardiolipin synthesis. Fourth, magnesium-dependent phosphatidate cytidylyltransferase catalyzes the conversion of PA into CDP-diacylglycerol. Fifth, CDP-diacylglycerol--glycerol-3-phosphate 3-phosphatidyltransferase synthesizes phosphatidylglycerophosphate (PGP). Sixth, phosphatidylglycerophosphatase and protein-tyrosine phosphatase dephosphorylates PGP to form phosphatidylglycerol (PG). Last, cardiolipin synthase catalyzes the synthesis of cardiolipin by transferring a phosphatidyl group from a second CDP-diacylglycerol to PG. It requires a divalent metal cation cofactor.

References
PMID 3027100, PMID 3755721, PMID 3015943, PMID 1721057, PMID 16682971, PMID 16141072